Aminosugar metabolism in Moraxella catarrhalis BC7
Subsystem of AGORA2 Moraxella catarrhalis BC7, a genome-scale metabolic model of Moraxella catarrhalis BC7, version 2.01. It holds 9 reactions and 10 genes.
Reactions are grouped by the subsystem they have in other AGORA2 strains.

reaction | equation | compartment | EC | gene rule | PMID
N-Acetylneuraminate 9-Phosphate Pyruvate-Lyase (Pyruvate-Phosphorylating) | N-acetyl-D-mannosamine 6-phosphate(2-) + H2O + Phosphoenolpyruvate => N-Acetylneuraminate 9-phosphate + phosphate | cytoplasm | 2.5.1.57 | WP_003669108.1 | -
N-acetylneuraminate synthase | N-acetyl-D-mannosamine + H2O + Phosphoenolpyruvate => N-acetylneuraminate + phosphate | cytoplasm | 2.5.1.56, 4.1.3.19 | WP_003669108.1 | -
CDPglucose 4,6-hydro-lyase | CDPglucose => CDP-4-dehydro-6-deoxy-D-glucose + H2O | cytoplasm | 4.2.1.45 | E9S_RS02975 or hutU | -
UDPglucosamine 4-epimerase | UDP-glucosamine <=> UDP-galactosamine | cytoplasm | - | E9S_RS00865 | -
Glutamine-Fructose-6-Phosphate Transaminase | D-Fructose 6-phosphate + L-glutamine => D-Glucosamine 6-phosphate + L-glutamate | cytoplasm | 2.6.1.16 | 857575.3.179.peg | -
UDP-N-Acetylglucosamine Diphosphorylase | N-Acetyl-D-glucosamine 1-phosphate + H+ + UTP => Diphosphate + UDP-N-acetyl-alpha-D-glucosamine(2-) | cytoplasm | 2.7.7.23 | 857575.3.1810_5_4.peg | -
UDP-N-Acetylglucosamine 4-Epimerase | UDP-N-acetyl-alpha-D-glucosamine(2-) <=> UDP-N-acetyl-D-galactosamine(2-) | cytoplasm | 5.1.3.7 | E9S_RS00865 | -
UDP-N-acetylglucosamine acyltransferase | (R)-3-Hydroxytetradecanoyl-[acyl-carrier protein] + UDP-N-acetyl-alpha-D-glucosamine(2-) <=> acyl carrier protein + UDP-3-O-(3-hydroxytetradecanoyl)-N-acetylglucosamine | cytoplasm | 2.3.1.129 | E9S_RS02290 or WP_003667777.1 | -
UDP-N-acetylglucosamine 1-carboxyvinyltransferase (EC 2.5.1.7) | Phosphoenolpyruvate + UDP-N-acetyl-alpha-D-glucosamine(2-) <=> phosphate + UDP-N-acetyl-3-O-(1-carboxyvinyl)-D-glucosamine | cytoplasm | 2.5.1.7 | E9S_RS05775 or murA | -

Genes: WP_003669108.1, E9S_RS02975, hutU, E9S_RS00865, 857575.3.179.peg, E9S_RS02290, WP_003667777.1, E9S_RS05775, murA, 857575.3.1810_5_4.peg